Phosphatidylcholine Biosynthesis PC(18:2(9Z,12Z)/22:5(7Z,10Z,13Z,16Z,19Z)) (SMP0070203, PW071219)

Organism: Mus musculus
Category: Metabolite Pathway / Metabolic

Summary:
Phosphatidylcholines (PC) are a class of phospholipids that incorporate a phosphocholine headgroup into a diacylglycerol backbone. They are the most abundant phospholipid in eukaryotic cell membranes and has both structural and signalling roles. In eukaryotes, there exist two phosphatidylcholine biosynthesis pathways: the Kennedy pathway and the methylation pathway. The Kennedy pathway begins with the direct phosphorylation of free choline into phosphocholine followed by conversion into CDP-choline and subsequently phosphatidylcholine. It is the major synthesis route in animals. The methylation pathway involves the 3 successive methylations of phosphatidylethanolamine to form phosphatidylcholine. The first reaction of the Kennedy pathway involves the cytosol-localized enzyme choline/ethanolamine kinase catalyzing the conversion of choline into phosphocholine. Second, choline-phosphate cytidylyltransferase, localized to the endoplasmic reticulum membrane, catalyzes the conversion of phosphocholine to CDP-choline. Last, choline/ethanolaminephosphotransferase catalyzes phosphatidylcholine biosynthesis from CDP-choline. It requires either magnesium or manganese ions as cofactors. A parallel Kennedy pathway forms phosphatidylethanolamine from ethanolamine - the only difference being a different enzyme, ethanolamine-phosphate cytidylyltransferase, catalyzing the second step. Phosphatidylethanolamine is also synthesized from phosphatidylserine in the mitochondrial membrane by phosphatidylserine decarboxylase. Phosphatidylethanolamine funnels into the methylation pathway in which phosphatidylethanolamine N-methyltransferase (PEMT) then catalyzes three sequential N-methylation steps to convert phosphatidylethanolamine to phosphatidylcholine. PEMT uses S-adenosyl-L-methionine as a methyl donor.

Proteins:
Choline-phosphate cytidylyltransferase A (Pcyt1a, P49586); Ethanolamine-phosphate cytidylyltransferase (Pcyt2, Q922E4); Choline kinase alpha (Chka, O54804); Choline/ethanolaminephosphotransferase 1 (Cept1, Q8BGS7); Phosphatidylethanolamine N-methyltransferase (Pemt, Q61907); Phosphatidylserine decarboxylase proenzyme, mitochondrial (Pisd, Q8BSF4)

Metabolites:
Adenosine diphosphate; Adenosine triphosphate; CDP-Choline; CDP-Ethanolamine; Carbon dioxide; Choline; Cytidine monophosphate; Cytidine triphosphate; DG(18:2(9Z,12Z)/22:5(7Z,10Z,13Z,16Z,19Z)/0:0); Ethanolamine; Hydrogen Ion; O-Phosphoethanolamine; PC(18:2(9Z,12Z)/22:5(7Z,10Z,13Z,16Z,19Z)); PE(18:2(9Z,12Z)/22:5(7Z,10Z,13Z,16Z,19Z)); PE-NMe(18:2(9Z,12Z)/22:5(7Z,10Z,13Z,16Z,19Z)); PE-NMe2(18:2(9Z,12Z)/22:5(7Z,10Z,13Z,16Z,19Z)); PS(18:2(9Z,12Z)/22:5(7Z,10Z,13Z,16Z,19Z)); Phosphorylcholine; Pyrophosphate; S-Adenosylhomocysteine; S-Adenosylmethionine

Reactions and transport:
1. PS(18:2(9Z,12Z)/22:5(7Z,10Z,13Z,16Z,19Z)) => PE(18:2(9Z,12Z)/22:5(7Z,10Z,13Z,16Z,19Z)) + Carbon dioxide; catalyst: Phosphatidylserine decarboxylase proenzyme, mitochondrial (Pisd)
2. Transport: PE(18:2(9Z,12Z)/22:5(7Z,10Z,13Z,16Z,19Z)) [Endoplasmic Reticulum Membrane] => PE(18:2(9Z,12Z)/22:5(7Z,10Z,13Z,16Z,19Z)) [Mitochondrial membrane]
3. Transport: PE(18:2(9Z,12Z)/22:5(7Z,10Z,13Z,16Z,19Z)) [Mitochondrial Inner Membrane] => PE(18:2(9Z,12Z)/22:5(7Z,10Z,13Z,16Z,19Z)) [Mitochondrial membrane]
4. PE(18:2(9Z,12Z)/22:5(7Z,10Z,13Z,16Z,19Z)) + S-Adenosylmethionine => S-Adenosylhomocysteine + PE-NMe(18:2(9Z,12Z)/22:5(7Z,10Z,13Z,16Z,19Z)); catalyst: Phosphatidylethanolamine N-methyltransferase (Pemt)
5. PE-NMe(18:2(9Z,12Z)/22:5(7Z,10Z,13Z,16Z,19Z)) + S-Adenosylmethionine => S-Adenosylhomocysteine + PE-NMe2(18:2(9Z,12Z)/22:5(7Z,10Z,13Z,16Z,19Z)); catalyst: Phosphatidylethanolamine N-methyltransferase (Pemt); EC 2.1.1.71
6. PE-NMe2(18:2(9Z,12Z)/22:5(7Z,10Z,13Z,16Z,19Z)) + S-Adenosylmethionine => S-Adenosylhomocysteine + PC(18:2(9Z,12Z)/22:5(7Z,10Z,13Z,16Z,19Z)); catalyst: Phosphatidylethanolamine N-methyltransferase (Pemt); EC 2.1.1.71
7. Transport: PC(18:2(9Z,12Z)/22:5(7Z,10Z,13Z,16Z,19Z)) [Endoplasmic Reticulum Membrane] => PC(18:2(9Z,12Z)/22:5(7Z,10Z,13Z,16Z,19Z)) [Mitochondrial membrane]
8. Ethanolamine + Adenosine triphosphate => Adenosine diphosphate + Hydrogen Ion + O-Phosphoethanolamine; catalyst: Choline kinase alpha (Chka); EC 2.7.1.82
9. Cytidine triphosphate + O-Phosphoethanolamine => CDP-Ethanolamine + Pyrophosphate; catalyst: Ethanolamine-phosphate cytidylyltransferase (Pcyt2); EC 2.7.7.14
10. CDP-Ethanolamine + DG(18:2(9Z,12Z)/22:5(7Z,10Z,13Z,16Z,19Z)/0:0) => Cytidine monophosphate + PE(18:2(9Z,12Z)/22:5(7Z,10Z,13Z,16Z,19Z)); catalyst: Choline/ethanolaminephosphotransferase 1 (Cept1)
11. Choline + Adenosine triphosphate => Adenosine diphosphate + Phosphorylcholine; catalyst: Choline kinase alpha (Chka)
12. Cytidine triphosphate + Phosphorylcholine => CDP-Choline + Pyrophosphate; catalyst: Choline-phosphate cytidylyltransferase A (Pcyt1a); EC 2.7.7.15
13. CDP-Choline + DG(18:2(9Z,12Z)/22:5(7Z,10Z,13Z,16Z,19Z)/0:0) => Cytidine monophosphate + PC(18:2(9Z,12Z)/22:5(7Z,10Z,13Z,16Z,19Z)) + Hydrogen Ion; catalyst: Choline/ethanolaminephosphotransferase 1 (Cept1)

References:
PMID 15489334, PMID 21183079, PMID 19468303, PMID 15161093, PMID 12693553